One subsystem of Phenylobacterium-zucineum (paromita98/RECONSTRUCTION-OF-GENOME-SCALE-METABOLIC-MODEL), a genome-scale metabolic model of Phenylobacterium zucineum: 7 reactions and 4 genes.

reaction | equation | compartment | EC | gene rule | PMID
ATP:L-aspartate 4-phosphotransferase | ATP + L-Aspartate <-> ADP + 4-Phospho-L-aspartate | cytosol | 2.7.2.4 | NC_011144_1_929450_928230 | -
L-Aspartate-4-semialdehyde:NADP+ oxidoreductase (phosphorylating) | Phosphate + NADP + L-Aspartate4-semialdehyde <-> H+ + NADPH + 4-Phospho-L-aspartate | cytosol | 1.2.1.11 | NC_011144_1_93136_92144 | -
L-Homoserine:NAD+ oxidoreductase | H+ + NADH + L-Aspartate4-semialdehyde -> NAD + L-Homoserine | cytosol | 1.1.1.3 | - | -
ATP:L-homoserine O-phosphotransferase | ATP + L-Homoserine -> H+ + ADP + O-Phospho-L-homoserine | cytosol | 2.7.1.39 | NC_011144_1_3302751_3301783 | -
O-phospho-L-homoserine phosphate-lyase (adding water;L-threonine-forming) | H2O + O-Phospho-L-homoserine <-> Phosphate + L-Threonine | cytosol | 4.2.3.1 | NC_011144_1_580431_581798 | -
L-Homoserine:NADP+ oxidoreductase | H+ + NADPH + L-Aspartate4-semialdehyde -> NADP + L-Homoserine | cytosol | 1.1.1.3 | - | -
O-Phospho-4-hydroxy-L-threonine phospho-lyase (adding water) | H2O + 4-(Phosphonooxy)-threonine <-> Phosphate + 4-Hydroxy-L-threonine | cytosol | 4.2.3.1 | NC_011144_1_580431_581798 | -

Genes: NC_011144_1_929450_928230, NC_011144_1_580431_581798, NC_011144_1_3302751_3301783, NC_011144_1_93136_92144

Subsystem: THRBIOSYN-GS